MCF-7 (SysBioChalmers/EnzymeConstrained_humanModels): Reactions with no subsystem (part 19 of 35)
Organism: Homo sapiens
8118 reactions and 1753 genes.

4383. (No2) (HMR_0312No2)
   4.62963e-05 prot_Q6PCB7 [extracellular] + pmet_HMR_0312 [extracellular] -> behenic acid [cytosol]
   Genes: SLC27A1

4384. (No2) (HMR_0318No2)
   4.62963e-05 prot_Q6PCB7 [extracellular] + pmet_HMR_0318 [extracellular] -> cis-erucic acid [cytosol]
   Genes: SLC27A1

4385. (No2) (HMR_0322No2)
   4.62963e-05 prot_Q6PCB7 [extracellular] + pmet_HMR_0322 [extracellular] -> cis-cetoleic acid [cytosol]
   Genes: SLC27A1

4386. (No2) (HMR_0326No2)
   4.62963e-05 prot_Q6PCB7 [extracellular] + pmet_HMR_0326 [extracellular] -> tricosanoic acid [cytosol]
   Genes: SLC27A1

4387. (No2) (HMR_0330No2)
   4.62963e-05 prot_Q6PCB7 [extracellular] + pmet_HMR_0330 [extracellular] -> lignocerate [cytosol]
   Genes: SLC27A1

4388. (No2) (HMR_0336No2)
   4.62963e-05 prot_Q6PCB7 [extracellular] + pmet_HMR_0336 [extracellular] -> nervonic acid [cytosol]
   Genes: SLC27A1

4389. (No2) (HMR_0340No2)
   4.62963e-05 prot_Q6PCB7 [extracellular] + pmet_HMR_0340 [extracellular] -> cerotic acid [cytosol]
   Genes: SLC27A1

4390. (No2) (HMR_0344No2)
   4.62963e-05 prot_Q6PCB7 [extracellular] + pmet_HMR_0344 [extracellular] -> ximenic acid [cytosol]
   Genes: SLC27A1

4391. draw_prot_Q6PFW1
   159.52 prot_pool -> prot_Q6PFW1  (extracellular)
   Genes: PPIP5K1

4392. (No3) (HMR_7652No3)
   pmet_HMR_7652 [cytosol] + 7.30994e-06 prot_Q6PFW1 [extracellular] -> 5-pp-inspP5 [cytosol] + ADP [cytosol]
   Genes: PPIP5K1

4393. (No2) (HMR_7656No2)
   7.30994e-06 prot_Q6PFW1 [extracellular] + pmet_HMR_7656 [cytosol] -> 1D-myo-inositol-bisdiphosphate-tetrakisphosphate [cytosol] + ADP [cytosol]
   Genes: PPIP5K1

4394. (No3) (HMR_8835No3)
   7.30994e-06 prot_Q6PFW1 [extracellular] + pmet_HMR_8835 [cytosol] -> 1D-myo-inositol-1,3,4,5,6-pentakisphosphate [cytosol] + Pi [cytosol] + PPi [cytosol]
   Genes: PPIP5K1

4395. draw_prot_Q6PHR2
   53.4442 prot_pool -> prot_Q6PHR2  (extracellular)
   Genes: ULK3

4396. (No165) (HMR_9577No165)
   pmet_HMR_9577 [cytosol] + 1.73611 prot_Q6PHR2 [extracellular] -> ADP [cytosol] + phosphoprotein [cytosol]
   Genes: ULK3

4397. draw_prot_Q6PI48
   73.5621 prot_pool -> prot_Q6PI48  (extracellular)
   Genes: DARS2

4398. (No2) (HMR_5134No2)
   pmet_HMR_5134 [cytosol] + 4.14594e-05 prot_Q6PI48 [extracellular] -> AMP [cytosol] + L-aspartyl-tRNA(asp) [cytosol] + PPi [cytosol]
   Genes: DARS2

4399. draw_prot_Q6PIF2
   24.6893 prot_pool -> prot_Q6PIF2  (extracellular)
   Genes: SYCE2

4400. (No2) (HMR_4716No2)
   pmet_HMR_4716 [cytosol] + 2.10438e-05 prot_Q6PIF2 [extracellular] -> CO2 [cytosol] + pantetheine [cytosol]
   Genes: SYCE2

4401. draw_prot_Q6PII5
   31.5571 prot_pool -> prot_Q6PII5  (extracellular)
   Genes: HAGHL

4402. (No2) (HMR_3857No2)
   pmet_HMR_3857 [cytosol] + 1.59642e-07 prot_Q6PII5 [extracellular] -> D-lactate [cytosol] + GSH [cytosol]
   Genes: HAGHL

4403. (No2) (HMR_8511No2)
   1.59642e-07 prot_Q6PII5 [extracellular] + pmet_HMR_8511 [mitochondria] -> D-lactate [mitochondria] + GSH [mitochondria]
   Genes: HAGHL

4404. draw_prot_Q6PIY7
   56.0272 prot_pool -> prot_Q6PIY7  (extracellular)
   Genes: TENT2

4405. (No28) (HMR_7161No28)
   pmet_HMR_7161 [cytosol] + 0.000515464 prot_Q6PIY7 [extracellular] -> PPi [cytosol] + RNA [cytosol]
   Genes: TENT2

4406. draw_prot_Q6PKH6
   24.5854 prot_pool -> prot_Q6PKH6  (extracellular)
   Genes: DHRS4L2

4407. (No4) (HMR_6638No4)
   pmet_HMR_6638 [cytosol] + 5.44662e-07 prot_Q6PKH6 [extracellular] -> 11-cis-retinol [cytosol] + NAD+ [cytosol]
   Genes: DHRS4L2

4408. (No4) (HMR_6644No4)
   5.44662e-07 prot_Q6PKH6 [extracellular] + pmet_HMR_6644 [cytosol] -> 9-cis-retinol [cytosol] + NAD+ [cytosol]
   Genes: DHRS4L2

4409. (No4) (HMR_8709No4)
   1.55183e-06 prot_Q6PKH6 [extracellular] + pmet_HMR_8709 [cytosol] -> 11-cis-retinol [cytosol] + NADP+ [cytosol]
   Genes: DHRS4L2

4410. (reversible) (No4) (HMR_6638_REVNo4)
   1.52877e-07 prot_Q6PKH6 [extracellular] + pmet_HMR_6638_REV [cytosol] -> 11-cis-retinal [cytosol] + H+ [cytosol] + NADH [cytosol]
   Genes: DHRS4L2

4411. (reversible) (No4) (HMR_6644_REVNo4)
   1.52877e-07 prot_Q6PKH6 [extracellular] + pmet_HMR_6644_REV [cytosol] -> 9-cis-retinal [cytosol] + H+ [cytosol] + NADH [cytosol]
   Genes: DHRS4L2

4412. (reversible) (No4) (HMR_8709_REVNo4)
   1.10668e-06 prot_Q6PKH6 [extracellular] + pmet_HMR_8709_REV [cytosol] -> 11-cis-retinal [cytosol] + H+ [cytosol] + NADPH [cytosol]
   Genes: DHRS4L2

4413. draw_prot_Q6PL18
   158.553 prot_pool -> prot_Q6PL18  (extracellular)
   Genes: ATAD2

4414. (No99) (HMR_6916No99)
   pmet_HMR_6916 [mitochondria] + 0.0047081 prot_Q6PL18 [extracellular] -> ATP [mitochondria] + 4 H+ [mitochondria] + H2O [mitochondria]
   Genes: ATAD2

4415. draw_prot_Q6QHC5
   37.197 prot_pool -> prot_Q6QHC5  (extracellular)
   Genes: DEGS2

4416. (No2) (HMR_0754No2)
   pmet_HMR_0754 [cytosol] + 9.61058e-06 prot_Q6QHC5 [extracellular] -> ceramide pool [cytosol] + 2 H2O [cytosol] + NADP+ [cytosol]
   Genes: DEGS2

4417. draw_prot_Q6SA08
   37.454 prot_pool -> prot_Q6SA08  (extracellular)
   Genes: TSSK4

4418. (No164) (HMR_9577No164)
   pmet_HMR_9577 [cytosol] + 1.73611 prot_Q6SA08 [extracellular] -> ADP [cytosol] + phosphoprotein [cytosol]
   Genes: TSSK4

4419. draw_prot_Q6T4P5
   76.0368 prot_pool -> prot_Q6T4P5  (extracellular)
   Genes: PLPPR3

4420. (No4) (HMR_0767No4)
   pmet_HMR_0767 [cytosol] + 7.84683e-07 prot_Q6T4P5 [extracellular] -> ceramide pool [cytosol] + Pi [cytosol]
   Genes: PLPPR3

4421. (No4) (HMR_0596No4)
   7.84683e-07 prot_Q6T4P5 [extracellular] + pmet_HMR_0596 [cytosol] -> 1,2-diacylglycerol-LD-TAG pool [cytosol] + Pi [cytosol]
   Genes: PLPPR3

4422. (No4) (HMR_0597No4)
   7.84683e-07 prot_Q6T4P5 [extracellular] + pmet_HMR_0597 [cytosol] -> 1,2-diacylglycerol-LD-PC pool [cytosol] + Pi [cytosol]
   Genes: PLPPR3

4423. (No4) (HMR_0598No4)
   7.84683e-07 prot_Q6T4P5 [extracellular] + pmet_HMR_0598 [cytosol] -> 1,2-diacylglycerol-LD-PE pool [cytosol] + Pi [cytosol]
   Genes: PLPPR3

4424. (No4) (HMR_0599No4)
   7.84683e-07 prot_Q6T4P5 [extracellular] + pmet_HMR_0599 [cytosol] -> 1,2-diacylglycerol-LD-PS pool [cytosol] + Pi [cytosol]
   Genes: PLPPR3

4425. (No4) (HMR_0601No4)
   7.84683e-07 prot_Q6T4P5 [extracellular] + pmet_HMR_0601 [cytosol] -> 1,2-diacylglycerol-LD-SM pool [cytosol] + Pi [cytosol]
   Genes: PLPPR3

4426. (No4) (HMR_7598No4)
   7.84683e-07 prot_Q6T4P5 [extracellular] + pmet_HMR_7598 [cytosol] -> 1-alkyl-2-acylglycerol [cytosol] + Pi [cytosol]
   Genes: PLPPR3

4427. draw_prot_Q6UB35
   105.789 prot_pool -> prot_Q6UB35  (extracellular)
   Genes: MTHFD1L

4428. (No2) (HMR_4340No2)
   pmet_HMR_4340 [mitochondria] + 4.56871e-05 prot_Q6UB35 [extracellular] -> 10-formyl-THF [mitochondria] + ADP [mitochondria] + Pi [mitochondria]
   Genes: MTHFD1L

4429. (No2) (HMR_4505No2)
   1.73611e-05 prot_Q6UB35 [extracellular] + pmet_HMR_4505 [mitochondria] -> 5,10-methenyl-THF [mitochondria] + H2O [mitochondria]
   Genes: MTHFD1L

4430. (reversible) (No2) (HMR_4505_REVNo2)
   1.73611e-05 prot_Q6UB35 [extracellular] + pmet_HMR_4505_REV [mitochondria] -> 10-formyl-THF [mitochondria] + H+ [mitochondria]
   Genes: MTHFD1L

4431. draw_prot_Q6UWP7
   48.9197 prot_pool -> prot_Q6UWP7  (extracellular)
   Genes: LCLAT1

4432. (No7) (HMR_0588No7)
   pmet_HMR_0588 [cytosol] + 1.41723e-07 prot_Q6UWP7 [extracellular] -> CoA [cytosol] + phosphatidate-LD-TAG pool [cytosol]
   Genes: LCLAT1

4433. (No7) (HMR_0580No7)
   1.41723e-07 prot_Q6UWP7 [extracellular] + pmet_HMR_0580 [mitochondria] -> CoA [mitochondria] + phosphatidate-CL pool [mitochondria]
   Genes: LCLAT1

4434. (No7) (HMR_0589No7)
   1.41723e-07 prot_Q6UWP7 [extracellular] + pmet_HMR_0589 [cytosol] -> CoA [cytosol] + phosphatidate-LD-PC pool [cytosol]
   Genes: LCLAT1

4435. (No7) (HMR_0590No7)
   1.41723e-07 prot_Q6UWP7 [extracellular] + pmet_HMR_0590 [cytosol] -> CoA [cytosol] + phosphatidate-LD-PE pool [cytosol]
   Genes: LCLAT1

4436. (No7) (HMR_0592No7)
   1.41723e-07 prot_Q6UWP7 [extracellular] + pmet_HMR_0592 [cytosol] -> CoA [cytosol] + phosphatidate-LD-PI pool [cytosol]
   Genes: LCLAT1

4437. (No7) (HMR_0593No7)
   1.41723e-07 prot_Q6UWP7 [extracellular] + pmet_HMR_0593 [cytosol] -> CoA [cytosol] + phosphatidate-LD-SM pool [cytosol]
   Genes: LCLAT1

4438. draw_prot_Q6UWU2
   74.1574 prot_pool -> prot_Q6UWU2  (extracellular)
   Genes: GLB1L

4439. (No1) (HMR_4415No1)
   pmet_HMR_4415 + 8.21828e-06 prot_Q6UWU2 -> galactose + glucose  (extracellular)
   Genes: GLB1L

4440. (No1) (HMR_0819No1)
   6.27038e-07 prot_Q6UWU2 [extracellular] + pmet_HMR_0819 [cytosol] -> GA2 [cytosol] + galactose [cytosol]
   Genes: GLB1L

4441. (No1) (HMR_0830No1)
   6.27038e-07 prot_Q6UWU2 [extracellular] + pmet_HMR_0830 [cytosol] -> galactose [cytosol] + GM2 [cytosol]
   Genes: GLB1L

4442. draw_prot_Q6UX72
   43.7511 prot_pool -> prot_Q6UX72  (extracellular)
   Genes: B3GNT9

4443. (No32) (HMR_0926No32)
   pmet_HMR_0926 [cytosol] + 5.46162e-08 prot_Q6UX72 [extracellular] -> LacCer pool [cytosol] + UDP [cytosol]
   Genes: B3GNT9

4444. draw_prot_Q6VVX0
   57.3587 prot_pool -> prot_Q6VVX0  (extracellular)
   Genes: CYP2R1

4445. draw_prot_Q6XQN6
   57.578 prot_pool -> prot_Q6XQN6  (extracellular)
   Genes: NAPRT

4446. draw_prot_Q6XUX3
   105.205 prot_pool -> prot_Q6XUX3  (extracellular)
   Genes: DSTYK

4447. (No141) (HMR_9577No141)
   pmet_HMR_9577 [cytosol] + 5.29101e-05 prot_Q6XUX3 [extracellular] -> ADP [cytosol] + phosphoprotein [cytosol]
   Genes: DSTYK

4448. draw_prot_Q6Y1H2
   28.3681 prot_pool -> prot_Q6Y1H2  (extracellular)
   Genes: HACD2

4449. (No2) (HMR_5288No2)
   pmet_HMR_5288 [cytosol] + 6.61376e-11 prot_Q6Y1H2 [extracellular] -> 175 ADP [cytosol] + 22 alanine [cytosol] + 12 arginine [cytosol] + 12 asparagine [cytosol] + 26 aspartate [cytosol] + 6 cysteine [cytosol] + 15 glutamate [cytosol] + 14 glutamine [cytosol] + 18 glycine [cytosol] + 9 histidine [cytosol] + 12 isoleucine [cytosol] + 39 leucine [cytosol] + 18 lysine [cytosol] + 8 methionine [cytosol] + 20 phenylalanine [cytosol] + 175 Pi [cytosol] + 15 proline [cytosol] + 31 serine [cytosol] + 25 threonine [cytosol] + 7 tryptophan [cytosol] + 13 tyrosine [cytosol] + 28 valine [cytosol]
   Genes: HACD2

4450. (No4) (HMR_2309No4)
   6.61376e-11 prot_Q6Y1H2 [extracellular] + pmet_HMR_2309 [cytosol] -> H2O [cytosol] + trans,cis-2,11-eicosadienoyl-CoA [cytosol]
   Genes: HACD2

4451. (No4) (HMR_2319No4)
   6.61376e-11 prot_Q6Y1H2 [extracellular] + pmet_HMR_2319 [cytosol] -> H2O [cytosol] + trans,cis-2,13-docosadienoyl-CoA [cytosol]
   Genes: HACD2

4452. (No4) (HMR_2328No4)
   6.61376e-11 prot_Q6Y1H2 [extracellular] + pmet_HMR_2328 [cytosol] -> H2O [cytosol] + trans,cis-2,15-tetracosadienoyl-CoA [cytosol]
   Genes: HACD2

4453. (No4) (HMR_2336No4)
   6.61376e-11 prot_Q6Y1H2 [extracellular] + pmet_HMR_2336 [cytosol] -> H2O [cytosol] + trans,cis-2,17-hexacosadienoyl-CoA [cytosol]
   Genes: HACD2

4454. (No4) (HMR_2344No4)
   6.61376e-11 prot_Q6Y1H2 [extracellular] + pmet_HMR_2344 [cytosol] -> H2O [cytosol] + trans,cis-2,13-eicosadienoyl-CoA [cytosol]
   Genes: HACD2

4455. (No4) (HMR_2349No4)
   6.61376e-11 prot_Q6Y1H2 [extracellular] + pmet_HMR_2349 [cytosol] -> H2O [cytosol] + trans,cis-2,9-eicosadienoyl-CoA [cytosol]
   Genes: HACD2

4456. (No4) (HMR_2355No4)
   6.61376e-11 prot_Q6Y1H2 [extracellular] + pmet_HMR_2355 [cytosol] -> H2O [cytosol] + trans,cis-2,11-docosadienoyl-CoA [cytosol]
   Genes: HACD2

4457. (No4) (HMR_2363No4)
   6.61376e-11 prot_Q6Y1H2 [extracellular] + pmet_HMR_2363 [cytosol] -> H2O [cytosol] + trans,cis-2,8,11-eicosatrienoyl-CoA [cytosol]
   Genes: HACD2

4458. (No4) (HMR_2193No4)
   6.61376e-11 prot_Q6Y1H2 [extracellular] + pmet_HMR_2193 [cytosol] -> (2E)-octadecenoyl-CoA [cytosol] + H2O [cytosol]
   Genes: HACD2

4459. (No4) (HMR_2203No4)
   6.61376e-11 prot_Q6Y1H2 [extracellular] + pmet_HMR_2203 [cytosol] -> (2E)-eicosenoyl-CoA [cytosol] + H2O [cytosol]
   Genes: HACD2

4460. (No4) (HMR_2209No4)
   6.61376e-11 prot_Q6Y1H2 [extracellular] + pmet_HMR_2209 [cytosol] -> (2E)-docosenoyl-CoA [cytosol] + H2O [cytosol]
   Genes: HACD2

4461. (No4) (HMR_2213No4)
   6.61376e-11 prot_Q6Y1H2 [extracellular] + pmet_HMR_2213 [cytosol] -> (2E)-tetracosenoyl-CoA [cytosol] + H2O [cytosol]
   Genes: HACD2

4462. (No4) (HMR_2218No4)
   6.61376e-11 prot_Q6Y1H2 [extracellular] + pmet_HMR_2218 [cytosol] -> (2E)-hexacosenoyl-CoA [cytosol] + H2O [cytosol]
   Genes: HACD2

4463. (No4) (HMR_2261No4)
   6.61376e-11 prot_Q6Y1H2 [extracellular] + pmet_HMR_2261 [cytosol] -> (2E)-nonadecenoyl-CoA [cytosol] + H2O [cytosol]
   Genes: HACD2

4464. (No4) (HMR_2265No4)
   6.61376e-11 prot_Q6Y1H2 [extracellular] + pmet_HMR_2265 [cytosol] -> (2E)-heneicosenoyl-CoA [cytosol] + H2O [cytosol]
   Genes: HACD2

4465. (No4) (HMR_2269No4)
   6.61376e-11 prot_Q6Y1H2 [extracellular] + pmet_HMR_2269 [cytosol] -> (2E)-tricosenoyl-CoA [cytosol] + H2O [cytosol]
   Genes: HACD2

4466. (No4) (HMR_2480No4)
   6.61376e-11 prot_Q6Y1H2 [extracellular] + pmet_HMR_2480 [cytosol] -> eicosa-(2E,8Z,11Z,14Z,17Z)-pentaenoyl-CoA [cytosol] + H2O [cytosol]
   Genes: HACD2

4467. (No4) (HMR_2491No4)
   6.61376e-11 prot_Q6Y1H2 [extracellular] + pmet_HMR_2491 [cytosol] -> 2-trans-7,10,13,16,19-all-cis-docosahexaenoyl-CoA [cytosol] + H2O [cytosol]
   Genes: HACD2

4468. (No4) (HMR_2501No4)
   6.61376e-11 prot_Q6Y1H2 [extracellular] + pmet_HMR_2501 [cytosol] -> 2-trans-9,12,15,18,21-all-cis-tetracosahexaenoyl-CoA [cytosol] + H2O [cytosol]
   Genes: HACD2

4469. (No4) (HMR_2518No4)
   6.61376e-11 prot_Q6Y1H2 [extracellular] + pmet_HMR_2518 [cytosol] -> H2O [cytosol] + trans,cis,cis,cis,cis-2,10,13,16,19-docosapentaenoyl-CoA [cytosol]
   Genes: HACD2

4470. (No4) (HMR_2526No4)
   6.61376e-11 prot_Q6Y1H2 [extracellular] + pmet_HMR_2526 [cytosol] -> H2O [cytosol] + trans,cis,cis,cis,cis-2,12,15,18,21-tetracosapentaenoyl-CoA [cytosol]
   Genes: HACD2

4471. (No4) (HMR_2535No4)
   6.61376e-11 prot_Q6Y1H2 [extracellular] + pmet_HMR_2535 [cytosol] -> H2O [cytosol] + trans,cis,cis,cis-2,11,14,17-eicosatetraenoyl-CoA [cytosol]
   Genes: HACD2

4472. (No4) (HMR_2542No4)
   6.61376e-11 prot_Q6Y1H2 [extracellular] + pmet_HMR_2542 [cytosol] -> H2O [cytosol] + trans,cis,cis,cis-2,13,16,19-docosatetraenoyl-CoA [cytosol]
   Genes: HACD2

4473. (No4) (HMR_2399No4)
   6.61376e-11 prot_Q6Y1H2 [extracellular] + pmet_HMR_2399 [cytosol] -> 2-trans-9,12,15,18-all-cis-tetracosapentaenoyl-CoA [cytosol] + H2O [cytosol]
   Genes: HACD2

4474. (No4) (HMR_2419No4)
   6.61376e-11 prot_Q6Y1H2 [extracellular] + pmet_HMR_2419 [cytosol] -> H2O [cytosol] + trans,cis,cis,cis-2,10,13,16-docosatetraenoyl-CoA [cytosol]
   Genes: HACD2

4475. (No4) (HMR_2428No4)
   6.61376e-11 prot_Q6Y1H2 [extracellular] + pmet_HMR_2428 [cytosol] -> H2O [cytosol] + trans,cis,cis-2,11,14-eicosatrienoyl-CoA [cytosol]
   Genes: HACD2

4476. (No4) (HMR_2435No4)
   6.61376e-11 prot_Q6Y1H2 [extracellular] + pmet_HMR_2435 [cytosol] -> H2O [cytosol] + trans,cis,cis-2,13,16-docasatrienoyl-CoA [cytosol]
   Genes: HACD2

4477. draw_prot_Q6Y288
   56.5633 prot_pool -> prot_Q6Y288  (extracellular)
   Genes: B3GLCT

4478. (No29) (HMR_0926No29)
   pmet_HMR_0926 [cytosol] + 5.46162e-08 prot_Q6Y288 [extracellular] -> LacCer pool [cytosol] + UDP [cytosol]
   Genes: B3GLCT

4479. draw_prot_Q6YP21
   51.3998 prot_pool -> prot_Q6YP21  (extracellular)
   Genes: KYAT3

4480. (No2) (HMR_4197No2)
   pmet_HMR_4197 [mitochondria] + 9.57854e-06 prot_Q6YP21 [extracellular] -> 2-oxoglutaramate [mitochondria] + alanine [mitochondria]
   Genes: KYAT3

4481. (No2) (HMR_4246No2)
   2.24739e-07 prot_Q6YP21 [extracellular] + pmet_HMR_4246 [cytosol] -> glutamate [cytosol] + H2O [cytosol] + xanthurenate [cytosol]
   Genes: KYAT3

4482. (reversible) (No2) (HMR_4246_REVNo2)
   2.24739e-07 prot_Q6YP21 [extracellular] + pmet_HMR_4246_REV [cytosol] -> 3-hydroxy-L-kynurenine [cytosol] + AKG [cytosol]
   Genes: KYAT3

4483. draw_prot_Q6ZMG9
   44.8894 prot_pool -> prot_Q6ZMG9  (extracellular)
   Genes: CERS6

4484. (No4) (HMR_0750No4)
   pmet_HMR_0750 [cytosol] + 0.00469219 prot_Q6ZMG9 [extracellular] -> CoA [cytosol] + dihydroceramide pool [cytosol]
   Genes: CERS6

4485. (No4) (HMR_0758No4)
   0.00469219 prot_Q6ZMG9 [extracellular] + pmet_HMR_0758 [cytosol] -> acyl-CoA-LD-SM pool [cytosol] + sphingosine [cytosol]
   Genes: CERS6

4486. draw_prot_Q6ZNC8
   56.5567 prot_pool -> prot_Q6ZNC8  (extracellular)
   Genes: MBOAT1

4487. (No6) (HMR_0588No6)
   pmet_HMR_0588 [cytosol] + 1.41723e-07 prot_Q6ZNC8 [extracellular] -> CoA [cytosol] + phosphatidate-LD-TAG pool [cytosol]
   Genes: MBOAT1

4488. (No6) (HMR_0580No6)
   1.41723e-07 prot_Q6ZNC8 [extracellular] + pmet_HMR_0580 [mitochondria] -> CoA [mitochondria] + phosphatidate-CL pool [mitochondria]
   Genes: MBOAT1

4489. (No6) (HMR_0589No6)
   1.41723e-07 prot_Q6ZNC8 [extracellular] + pmet_HMR_0589 [cytosol] -> CoA [cytosol] + phosphatidate-LD-PC pool [cytosol]
   Genes: MBOAT1

4490. (No6) (HMR_0590No6)
   1.41723e-07 prot_Q6ZNC8 [extracellular] + pmet_HMR_0590 [cytosol] -> CoA [cytosol] + phosphatidate-LD-PE pool [cytosol]
   Genes: MBOAT1

4491. (No6) (HMR_0592No6)
   1.41723e-07 prot_Q6ZNC8 [extracellular] + pmet_HMR_0592 [cytosol] -> CoA [cytosol] + phosphatidate-LD-PI pool [cytosol]
   Genes: MBOAT1

4492. (No6) (HMR_0593No6)
   1.41723e-07 prot_Q6ZNC8 [extracellular] + pmet_HMR_0593 [cytosol] -> CoA [cytosol] + phosphatidate-LD-SM pool [cytosol]
   Genes: MBOAT1

4493. draw_prot_Q6ZS17
   132.307 prot_pool -> prot_Q6ZS17  (extracellular)
   Genes: RIPOR1

4494. (No3) (HMR_7161No3)
   pmet_HMR_7161 [cytosol] + 9.27644e-07 prot_Q6ZS17 [extracellular] -> PPi [cytosol] + RNA [cytosol]
   Genes: RIPOR1

4495. draw_prot_Q6ZS86
   59.1555 prot_pool -> prot_Q6ZS86  (extracellular)
   Genes: GK5

4496. (No1) (HMR_0448No1)
   pmet_HMR_0448 [mitochondria] + 1.66334e-07 prot_Q6ZS86 [extracellular] -> ADP [mitochondria] + sn-glycerol-3-phosphate [mitochondria]
   Genes: GK5

4497. (No1) (HMR_0450No1)
   1.66334e-07 prot_Q6ZS86 [extracellular] + pmet_HMR_0450 [cytosol] -> ADP [cytosol] + sn-glycerol-3-phosphate [cytosol]
   Genes: GK5

4498. draw_prot_Q6ZV29
   145.732 prot_pool -> prot_Q6ZV29  (extracellular)
   Genes: PNPLA7

4499. (No5) (HMR_0645No5)
   pmet_HMR_0645 [cytosol] + 4.2735e-08 prot_Q6ZV29 [extracellular] -> fatty acid-LD-PE pool [cytosol] + sn-glycerol-3-PE [cytosol]
   Genes: PNPLA7

4500. draw_prot_Q6ZVD8
   146.75 prot_pool -> prot_Q6ZVD8  (extracellular)
   Genes: PHLPP2

4501. (No2) (HMR_9578No2)
   pmet_HMR_9578 [cytosol] + 1.63399e-06 prot_Q6ZVD8 [extracellular] -> [protein] [cytosol] + Pi [cytosol]
   Genes: PHLPP2

4502. draw_prot_Q6ZWL3
   60.7236 prot_pool -> prot_Q6ZWL3  (extracellular)
   Genes: CYP4V2

4503. (No3) (HMR_2129No3)
   pmet_HMR_2129 [cytosol] + 1.17702e-05 prot_Q6ZWL3 [extracellular] -> 23s,25-dihydroxyvitamin D3 [cytosol] + H2O [cytosol] + NADP+ [cytosol]
   Genes: CYP4V2

4504. (No3) (HMR_2130No3)
   6.56685e-06 prot_Q6ZWL3 [extracellular] + pmet_HMR_2130 [mitochondria] -> calcidiol [mitochondria] + H+ [mitochondria] + NADPH [mitochondria] + O2 [mitochondria]
   Genes: CYP4V2

4505. (No3) (HMR_2131No3)
   0.000992063 prot_Q6ZWL3 [extracellular] + pmet_HMR_2131 [cytosol] -> 23S,25,26-trihydroxyvitamin D3 [cytosol] + H2O [cytosol] + NAD+ [cytosol]
   Genes: CYP4V2

4506. (No3) (HMR_2132No3)
   0.000992063 prot_Q6ZWL3 [extracellular] + pmet_HMR_2132 [mitochondria] -> 23S,25,26-trihydroxyvitamin D3 [mitochondria] + H2O [mitochondria] + NAD+ [mitochondria]
   Genes: CYP4V2

4507. (No3) (HMR_2133No3)
   1.71468e-05 prot_Q6ZWL3 [extracellular] + pmet_HMR_2133 [cytosol] -> 25-hydroxyvitamin D3-26,23-lactol [cytosol] + H2O2 [cytosol]
   Genes: CYP4V2

4508. (No3) (HMR_2134No3)
   1.71468e-05 prot_Q6ZWL3 [extracellular] + pmet_HMR_2134 [mitochondria] -> 25-hydroxyvitamin D3-26,23-lactol [mitochondria] + H2O2 [mitochondria]
   Genes: CYP4V2

4509. (No3) (HMR_2135No3)
   1.71468e-05 prot_Q6ZWL3 [extracellular] + pmet_HMR_2135 [cytosol] -> 25-hydroxyvitamin D3-26,23-lactone [cytosol] + H2O2 [cytosol]
   Genes: CYP4V2

4510. (No3) (HMR_2136No3)
   1.71468e-05 prot_Q6ZWL3 [extracellular] + pmet_HMR_2136 [mitochondria] -> 25-hydroxyvitamin D3-26,23-lactone [mitochondria] + H2O2 [mitochondria]
   Genes: CYP4V2

4511. (No3) (HMR_2142No3)
   1.17702e-05 prot_Q6ZWL3 [extracellular] + pmet_HMR_2142 [cytosol] -> 24-oxo-1alpha,25-dihydroxyvitamin D3 [cytosol] + H+ [cytosol] + H2O [cytosol] + NADP+ [cytosol]
   Genes: CYP4V2

4512. (No3) (HMR_2143No3)
   1.17702e-05 prot_Q6ZWL3 [extracellular] + pmet_HMR_2143 [mitochondria] -> 24-oxo-1alpha,25-dihydroxyvitamin D3 [mitochondria] + H+ [mitochondria] + H2O [mitochondria] + NADP+ [mitochondria]
   Genes: CYP4V2

4513. (No3) (HMR_2144No3)
   1.17702e-05 prot_Q6ZWL3 [extracellular] + pmet_HMR_2144 [cytosol] -> 24-oxo-1alpha,23,25-trihydroxyvitamin D3 [cytosol] + H2O [cytosol] + NADP+ [cytosol]
   Genes: CYP4V2

4514. (No3) (HMR_2145No3)
   1.17702e-05 prot_Q6ZWL3 [extracellular] + pmet_HMR_2145 [mitochondria] -> 24-oxo-1alpha,23,25-trihydroxyvitamin D3 [mitochondria] + H2O [mitochondria] + NADP+ [mitochondria]
   Genes: CYP4V2

4515. (reversible) (No3) (HMR_2130_REVNo3)
   1.17702e-05 prot_Q6ZWL3 [extracellular] + pmet_HMR_2130_REV [mitochondria] -> 23s,25-dihydroxyvitamin D3 [mitochondria] + H2O [mitochondria] + NADP+ [mitochondria]
   Genes: CYP4V2

4516. draw_prot_Q6ZWT7
   59.5261 prot_pool -> prot_Q6ZWT7  (extracellular)
   Genes: MBOAT2

4517. (No2) (HMR_0588No2)
   pmet_HMR_0588 [cytosol] + 1.41723e-07 prot_Q6ZWT7 [extracellular] -> CoA [cytosol] + phosphatidate-LD-TAG pool [cytosol]
   Genes: MBOAT2

4518. (No2) (HMR_0580No2)
   1.41723e-07 prot_Q6ZWT7 [extracellular] + pmet_HMR_0580 [mitochondria] -> CoA [mitochondria] + phosphatidate-CL pool [mitochondria]
   Genes: MBOAT2

4519. (No2) (HMR_0589No2)
   1.41723e-07 prot_Q6ZWT7 [extracellular] + pmet_HMR_0589 [cytosol] -> CoA [cytosol] + phosphatidate-LD-PC pool [cytosol]
   Genes: MBOAT2

4520. (No2) (HMR_0590No2)
   1.41723e-07 prot_Q6ZWT7 [extracellular] + pmet_HMR_0590 [cytosol] -> CoA [cytosol] + phosphatidate-LD-PE pool [cytosol]
   Genes: MBOAT2

4521. (No2) (HMR_0592No2)
   1.41723e-07 prot_Q6ZWT7 [extracellular] + pmet_HMR_0592 [cytosol] -> CoA [cytosol] + phosphatidate-LD-PI pool [cytosol]
   Genes: MBOAT2

4522. (No2) (HMR_0593No2)
   1.41723e-07 prot_Q6ZWT7 [extracellular] + pmet_HMR_0593 [cytosol] -> CoA [cytosol] + phosphatidate-LD-SM pool [cytosol]
   Genes: MBOAT2

4523. (No7) (HMR_0158No7)
   1.85185e-05 prot_Q6ZWT7 [extracellular] + pmet_HMR_0158 [mitochondria] -> butyryl-CoA [cytosol] + L-carnitine [mitochondria]
   Genes: MBOAT2

4524. (reversible) (No7) (HMR_0158_REVNo7)
   1.85185e-05 prot_Q6ZWT7 [extracellular] + pmet_HMR_0158_REV [cytosol] -> butyryl-CoA [mitochondria] + L-carnitine [cytosol]
   Genes: MBOAT2

4525. draw_prot_Q76G19
   86.1702 prot_pool -> prot_Q76G19  (extracellular)
   Genes: PDZD4

4526. (No2) (HMR_1659No2)
   pmet_HMR_1659 [cytosol] + 1.07666e-06 prot_Q76G19 [extracellular] -> ADP [cytosol] + choloyl-CoA [peroxisome] + Pi [cytosol]
   Genes: PDZD4

4527. (No2) (HMR_3008No2)
   1.07666e-06 prot_Q76G19 [extracellular] + pmet_HMR_3008 [cytosol] -> ADP [cytosol] + Pi [cytosol] + propanoyl-CoA [peroxisome]
   Genes: PDZD4

4528. (No2) (HMR_3011No2)
   1.07666e-06 prot_Q76G19 [extracellular] + pmet_HMR_3011 [cytosol] -> ADP [cytosol] + palmitoyl-CoA [peroxisome] + Pi [cytosol]
   Genes: PDZD4

4529. (No2) (HMR_3013No2)
   1.07666e-06 prot_Q76G19 [extracellular] + pmet_HMR_3013 [cytosol] -> ADP [cytosol] + linoleoyl-CoA [peroxisome] + Pi [cytosol]
   Genes: PDZD4

4530. (No2) (HMR_3014No2)
   1.07666e-06 prot_Q76G19 [extracellular] + pmet_HMR_3014 [cytosol] -> ADP [cytosol] + arachidonyl-CoA [peroxisome] + Pi [cytosol]
   Genes: PDZD4

4531. (No2) (HMR_3017No2)
   1.07666e-06 prot_Q76G19 [extracellular] + pmet_HMR_3017 [cytosol] -> (13Z)-eicosenoyl-CoA [peroxisome] + ADP [cytosol] + Pi [cytosol]
   Genes: PDZD4

4532. draw_prot_Q76I76
   158.215 prot_pool -> prot_Q76I76  (extracellular)
   Genes: SSH2

4533. (No32) (HMR_7618No32)
   pmet_HMR_7618 [cytosol] + 1.07666e-06 prot_Q76I76 [extracellular] -> L-tyrosine [cytosol] + Pi [cytosol]
   Genes: SSH2

4534. (No36) (HMR_9578No36)
   1.07666e-06 prot_Q76I76 [extracellular] + pmet_HMR_9578 [cytosol] -> [protein] [cytosol] + Pi [cytosol]
   Genes: SSH2

4535. draw_prot_Q76KP1
   116.513 prot_pool -> prot_Q76KP1  (extracellular)
   Genes: B4GALNT4

4536. (No27) (HMR_0926No27)
   pmet_HMR_0926 [cytosol] + 5.46162e-08 prot_Q76KP1 [extracellular] -> LacCer pool [cytosol] + UDP [cytosol]
   Genes: B4GALNT4

4537. draw_prot_Q7KZI7
   87.9101 prot_pool -> prot_Q7KZI7  (extracellular)
   Genes: MARK2

4538. (No39) (HMR_9577No39)
   pmet_HMR_9577 [cytosol] + 1.73611 prot_Q7KZI7 [extracellular] -> ADP [cytosol] + phosphoprotein [cytosol]
   Genes: MARK2

4539. draw_prot_Q7KZN9
   46.0299 prot_pool -> prot_Q7KZN9  (extracellular)
   Genes: COX15

4540. (No1) (HMR_6914No1)
   pmet_HMR_6914 [mitochondria] + 9.25926e-05 prot_Q7KZN9 [extracellular] -> 4 ferricytochrome C [mitochondria] + 4 H+ [cytosol] + 2 H2O [mitochondria]
   Genes: COX15

4541. draw_prot_Q7L014
   117.361 prot_pool -> prot_Q7L014  (extracellular)
   Genes: DDX46

4542. (No91) (HMR_6916No91)
   pmet_HMR_6916 [mitochondria] + 1.25125e-05 prot_Q7L014 [extracellular] -> ATP [mitochondria] + 4 H+ [mitochondria] + H2O [mitochondria]
   Genes: DDX46

4543. draw_prot_Q7L266
   32.0542 prot_pool -> prot_Q7L266  (extracellular)
   Genes: ASRGL1

4544. draw_prot_Q7L2E3
   133.937 prot_pool -> prot_Q7L2E3  (extracellular)
   Genes: DHX30

4545. (No74) (HMR_6916No74)
   pmet_HMR_6916 [mitochondria] + 1.25125e-05 prot_Q7L2E3 [extracellular] -> ATP [mitochondria] + 4 H+ [mitochondria] + H2O [mitochondria]
   Genes: DHX30

4546. draw_prot_Q7L3T8
   53.2623 prot_pool -> prot_Q7L3T8  (extracellular)
   Genes: PARS2

4547. (No2) (HMR_5146No2)
   pmet_HMR_5146 [cytosol] + 3.42936e-06 prot_Q7L3T8 [extracellular] -> AMP [cytosol] + L-prolyl-tRNA(pro) [cytosol] + PPi [cytosol]
   Genes: PARS2

4548. draw_prot_Q7L5N7
   60.2073 prot_pool -> prot_Q7L5N7  (extracellular)
   Genes: LPCAT2

4549. (No1) (HMR_0632No1)
   pmet_HMR_0632 [cytosol] + 0.000383894 prot_Q7L5N7 [extracellular] -> CoA [cytosol] + PC-LD pool [cytosol]
   Genes: LPCAT2

4550. (No1) (HMR_0644No1)
   0.000383894 prot_Q7L5N7 [extracellular] + pmet_HMR_0644 [cytosol] -> CoA [cytosol] + PE-LD pool [cytosol]
   Genes: LPCAT2

4551. (No1) (HMR_7613No1)
   0.000383894 prot_Q7L5N7 [extracellular] + pmet_HMR_7613 [cytosol] -> 2-acetyl-1-alkyl-sn-glycero-3-phosphocholine [cytosol] + CoA [cytosol]
   Genes: LPCAT2

4552. (No1) (HMR_7602No1)
   0.000383894 prot_Q7L5N7 [extracellular] + pmet_HMR_7602 [cytosol] -> CoA [cytosol] + O-1-alk-1-enyl-2-acyl-sn-glycero-3-phosphoethanolamine [cytosol]
   Genes: LPCAT2

4553. (No1) (HMR_7614No1)
   0.000383894 prot_Q7L5N7 [extracellular] + pmet_HMR_7614 [cytosol] -> 1-radyl-2-acyl-sn-glycero-3-phosphocholine [cytosol] + CoA [cytosol]
   Genes: LPCAT2

4554. draw_prot_Q7L7X3
   116.069 prot_pool -> prot_Q7L7X3  (extracellular)
   Genes: TAOK1

4555. (No203) (HMR_9577No203)
   pmet_HMR_9577 [cytosol] + 1.73611 prot_Q7L7X3 [extracellular] -> ADP [cytosol] + phosphoprotein [cytosol]
   Genes: TAOK1

4556. draw_prot_Q7LG56
   40.736 prot_pool -> prot_Q7LG56  (extracellular)
   Genes: RRM2B

4557. (No1) (HMR_4611No1)
   pmet_HMR_4611 [cytosol] + 0.000957854 prot_Q7LG56 [extracellular] -> dATP [cytosol] + H2O [cytosol] + oxidized thioredoxin [cytosol]
   Genes: RRM2B

4558. (No1) (HMR_4612No1)
   0.000957854 prot_Q7LG56 [extracellular] + pmet_HMR_4612 [cytosol] -> dADP [cytosol] + H2O [cytosol] + oxidized thioredoxin [cytosol]
   Genes: RRM2B

4559. (No1) (HMR_4614No1)
   0.000957854 prot_Q7LG56 [extracellular] + pmet_HMR_4614 [cytosol] -> dGTP [cytosol] + H2O [cytosol] + oxidized thioredoxin [cytosol]
   Genes: RRM2B

4560. (No1) (HMR_4615No1)
   0.000957854 prot_Q7LG56 [extracellular] + pmet_HMR_4615 [cytosol] -> dGDP [cytosol] + H2O [cytosol] + oxidized thioredoxin [cytosol]
   Genes: RRM2B

4561. (No1) (HMR_4617No1)
   0.000957854 prot_Q7LG56 [extracellular] + pmet_HMR_4617 [cytosol] -> dCTP [cytosol] + H2O [cytosol] + oxidized thioredoxin [cytosol]
   Genes: RRM2B

4562. (No1) (HMR_4618No1)
   0.000957854 prot_Q7LG56 [extracellular] + pmet_HMR_4618 [cytosol] -> dUTP [cytosol] + H2O [cytosol] + oxidized thioredoxin [cytosol]
   Genes: RRM2B

4563. (No1) (HMR_4619No1)
   0.000957854 prot_Q7LG56 [extracellular] + pmet_HMR_4619 [cytosol] -> dCDP [cytosol] + H2O [cytosol] + oxidized thioredoxin [cytosol]
   Genes: RRM2B

4564. (No1) (HMR_4621No1)
   0.000957854 prot_Q7LG56 [extracellular] + pmet_HMR_4621 [cytosol] -> dUDP [cytosol] + H2O [cytosol] + oxidized thioredoxin [cytosol]
   Genes: RRM2B

4565. draw_prot_Q7LGA3
   41.8808 prot_pool -> prot_Q7LGA3  (extracellular)
   Genes: HS2ST1

4566. (No7) (HMR_6829No7)
   pmet_HMR_6829 [cytosol] + 0.000534188 prot_Q7LGA3 [extracellular] -> 3,3-diiodo-L-thyronine-4-O-sulfate [cytosol] + PAP [cytosol]
   Genes: HS2ST1

4567. draw_prot_Q7Z2Z2
   125.429 prot_pool -> prot_Q7Z2Z2  (extracellular)
   Genes: EFL1

4568. (No7) (HMR_4136No7)
   pmet_HMR_4136 + 0.00015873 prot_Q7Z2Z2 -> GDP + Pi  (extracellular)
   Genes: EFL1

4569. draw_prot_Q7Z3B4
   55.4347 prot_pool -> prot_Q7Z3B4  (extracellular)
   Genes: NUP54

4570. (No17) (HMR_7796No17)
   pmet_HMR_7796 [cytosol] + 7.01459e-10 prot_Q7Z3B4 [extracellular] -> UTP [nucleus]
   Genes: NUP54

4571. (reversible) (No17) (HMR_7796_REVNo17)
   7.01459e-10 prot_Q7Z3B4 [extracellular] + pmet_HMR_7796_REV [nucleus] -> UTP [cytosol]
   Genes: NUP54

4572. draw_prot_Q7Z4W1
   25.9128 prot_pool -> prot_Q7Z4W1  (extracellular)
   Genes: DCXR

4573. draw_prot_Q86SF2
   75.3883 prot_pool -> prot_Q86SF2  (extracellular)
   Genes: GALNT7

4574. (No8) (HMR_0926No8)
   pmet_HMR_0926 [cytosol] + 5.46162e-08 prot_Q86SF2 [extracellular] -> LacCer pool [cytosol] + UDP [cytosol]
   Genes: GALNT7

4575. draw_prot_Q86SG6
   74.8058 prot_pool -> prot_Q86SG6  (extracellular)
   Genes: NEK8

4576. (No205) (HMR_9577No205)
   pmet_HMR_9577 [cytosol] + 1.73611 prot_Q86SG6 [extracellular] -> ADP [cytosol] + phosphoprotein [cytosol]
   Genes: NEK8

4577. draw_prot_Q86SK9
   37.6101 prot_pool -> prot_Q86SK9  (extracellular)
   Genes: SCD5

4578. (No2) (HMR_2281No2)
   pmet_HMR_2281 [cytosol] + 0.000793651 prot_Q86SK9 [extracellular] -> (9E)-tetradecenoyl-CoA [cytosol] + 2 H2O [cytosol] + NADP+ [cytosol]
   Genes: SCD5

4579. (No2) (HMR_2282No2)
   0.000793651 prot_Q86SK9 [extracellular] + pmet_HMR_2282 [cytosol] -> (7Z)-tetradecenoyl-CoA [cytosol] + 2 H2O [cytosol] + NADP+ [cytosol]
   Genes: SCD5

4580. (No2) (HMR_2284No2)
   0.000793651 prot_Q86SK9 [extracellular] + pmet_HMR_2284 [cytosol] -> 5-tetradecenoyl-CoA [cytosol] + 2 H2O [cytosol] + NADP+ [cytosol]
   Genes: SCD5

4581. (No2) (HMR_2286No2)
   0.000793651 prot_Q86SK9 [extracellular] + pmet_HMR_2286 [cytosol] -> 2 H2O [cytosol] + NADP+ [cytosol] + palmitoleoyl-CoA [cytosol]
   Genes: SCD5

4582. (No2) (HMR_2287No2)
   0.000793651 prot_Q86SK9 [extracellular] + pmet_HMR_2287 [cytosol] -> 7-hexadecenoyl-CoA [cytosol] + 2 H2O [cytosol] + NADP+ [cytosol]
   Genes: SCD5

4583. (No2) (HMR_2292No2)
   0.000793651 prot_Q86SK9 [extracellular] + pmet_HMR_2292 [cytosol] -> (13Z)-octadecenoyl-CoA [cytosol] + 2 H2O [cytosol] + NADP+ [cytosol]
   Genes: SCD5

4584. (No2) (HMR_2293No2)
   0.000793651 prot_Q86SK9 [extracellular] + pmet_HMR_2293 [cytosol] -> cis-vaccenoyl-CoA [cytosol] + 2 H2O [cytosol] + NADP+ [cytosol]
   Genes: SCD5

4585. (No2) (HMR_2294No2)
   0.000793651 prot_Q86SK9 [extracellular] + pmet_HMR_2294 [cytosol] -> 2 H2O [cytosol] + NADP+ [cytosol] + oleoyl-CoA [cytosol]
   Genes: SCD5

4586. (No2) (HMR_2295No2)
   0.000793651 prot_Q86SK9 [extracellular] + pmet_HMR_2295 [cytosol] -> (9E)-octadecenoyl-CoA [cytosol] + 2 H2O [cytosol] + NADP+ [cytosol]
   Genes: SCD5

4587. (No2) (HMR_2296No2)
   0.000793651 prot_Q86SK9 [extracellular] + pmet_HMR_2296 [cytosol] -> (7Z)-octadecenoyl-CoA [cytosol] + 2 H2O [cytosol] + NADP+ [cytosol]
   Genes: SCD5

4588. (No2) (HMR_2288No2)
   0.000793651 prot_Q86SK9 [extracellular] + pmet_HMR_2288 [cytosol] -> (10Z)-heptadecenoyl-CoA [cytosol] + 2 H2O [cytosol] + NADP+ [cytosol]
   Genes: SCD5

4589. (No2) (HMR_2289No2)
   0.000793651 prot_Q86SK9 [extracellular] + pmet_HMR_2289 [cytosol] -> 9-heptadecenoyl-CoA [cytosol] + 2 H2O [cytosol] + NADP+ [cytosol]
   Genes: SCD5

4590. draw_prot_Q86SQ9
   38.6572 prot_pool -> prot_Q86SQ9  (extracellular)
   Genes: DHDDS

4591. (No3) (HMR_5337No3)
   pmet_HMR_5337 [cytosol] + 2.02758e-07 prot_Q86SQ9 [extracellular] -> S-[2-carboxy-1-(1H-imidazol-4-yl)ethyl]glutathione [cytosol]
   Genes: DHDDS

4592. (reversible) (No3) (HMR_5337_REVNo3)
   2.89352e-08 prot_Q86SQ9 [extracellular] + pmet_HMR_5337_REV [cytosol] -> GSH [cytosol] + urocanate [cytosol]
   Genes: DHDDS

4593. draw_prot_Q86T03
   29.4695 prot_pool -> prot_Q86T03  (extracellular)
   Genes: PIP4P1

4594. (No2) (HMR_6553No2)
   pmet_HMR_6553 [cytosol] + 2.86074e-07 prot_Q86T03 [extracellular] -> 1-phosphatidyl-1D-myo-inositol-5-phosphate [cytosol] + Pi [cytosol]
   Genes: PIP4P1

4595. draw_prot_Q86TP1
   50.1993 prot_pool -> prot_Q86TP1  (extracellular)
   Genes: PRUNE1

4596. (No3) (HMR_3975No3)
   pmet_HMR_3975 [endoplasmic reticulum] + 4.97587e-06 prot_Q86TP1 [extracellular] -> 2 Pi [endoplasmic reticulum]
   Genes: PRUNE1

4597. (No3) (HMR_3977No3)
   4.97587e-06 prot_Q86TP1 [extracellular] + pmet_HMR_3977 [cytosol] -> 2 Pi [cytosol]
   Genes: PRUNE1

4598. (No3) (HMR_6912No3)
   4.97587e-06 prot_Q86TP1 [extracellular] + pmet_HMR_6912 [mitochondria] -> 2 Pi [mitochondria]
   Genes: PRUNE1

4599. draw_prot_Q86TX2
   46.277 prot_pool -> prot_Q86TX2  (extracellular)
   Genes: ACOT1

4600. (No5) (HMR_0709No5)
   pmet_HMR_0709 [peroxisome] + 0.00750751 prot_Q86TX2 [extracellular] -> CoA [peroxisome] + palmitate [peroxisome]
   Genes: ACOT1

4601. (No5) (HMR_0154No5)
   8.41751e-07 prot_Q86TX2 [extracellular] + pmet_HMR_0154 [cytosol] -> CoA [cytosol] + propanoate [cytosol]
   Genes: ACOT1

4602. (No4) (HMR_0189No4)
   2.74213e-05 prot_Q86TX2 [extracellular] + pmet_HMR_0189 [cytosol] -> CoA [cytosol] + lauric acid [cytosol]
   Genes: ACOT1

4603. (No4) (HMR_0193No4)
   8.41751e-07 prot_Q86TX2 [extracellular] + pmet_HMR_0193 [cytosol] -> CoA [cytosol] + tridecylic acid [cytosol]
   Genes: ACOT1

4604. (No4) (HMR_0197No4)
   8.41751e-07 prot_Q86TX2 [extracellular] + pmet_HMR_0197 [cytosol] -> CoA [cytosol] + myristic acid [cytosol]
   Genes: ACOT1

4605. (No4) (HMR_0201No4)
   8.41751e-07 prot_Q86TX2 [extracellular] + pmet_HMR_0201 [cytosol] -> (9E)-tetradecenoic acid [cytosol] + CoA [cytosol]
   Genes: ACOT1

4606. (No4) (HMR_0206No4)
   8.41751e-07 prot_Q86TX2 [extracellular] + pmet_HMR_0206 [cytosol] -> (7Z)-tetradecenoic acid [cytosol] + CoA [cytosol]
   Genes: ACOT1

4607. (No4) (HMR_0210No4)
   8.41751e-07 prot_Q86TX2 [extracellular] + pmet_HMR_0210 [cytosol] -> CoA [cytosol] + physeteric acid [cytosol]
   Genes: ACOT1

4608. (No4) (HMR_0214No4)
   8.41751e-07 prot_Q86TX2 [extracellular] + pmet_HMR_0214 [cytosol] -> CoA [cytosol] + pentadecylic acid [cytosol]
   Genes: ACOT1

4609. (No4) (HMR_0223No4)
   0.00750751 prot_Q86TX2 [extracellular] + pmet_HMR_0223 [cytosol] -> CoA [cytosol] + palmitate [cytosol]
   Genes: ACOT1

4610. (No4) (HMR_0230No4)
   8.41751e-07 prot_Q86TX2 [extracellular] + pmet_HMR_0230 [cytosol] -> CoA [cytosol] + palmitolate [cytosol]
   Genes: ACOT1

4611. (No4) (HMR_0234No4)
   8.41751e-07 prot_Q86TX2 [extracellular] + pmet_HMR_0234 [cytosol] -> 7-palmitoleic acid [cytosol] + CoA [cytosol]
   Genes: ACOT1

4612. (No4) (HMR_0238No4)
   8.41751e-07 prot_Q86TX2 [extracellular] + pmet_HMR_0238 [cytosol] -> CoA [cytosol] + margaric acid [cytosol]
   Genes: ACOT1

4613. (No4) (HMR_0242No4)
   8.41751e-07 prot_Q86TX2 [extracellular] + pmet_HMR_0242 [cytosol] -> (10Z)-heptadecenoic acid [cytosol] + CoA [cytosol]
   Genes: ACOT1

4614. (No4) (HMR_0246No4)
   8.41751e-07 prot_Q86TX2 [extracellular] + pmet_HMR_0246 [cytosol] -> 9-heptadecylenic acid [cytosol] + CoA [cytosol]
   Genes: ACOT1

4615. (No4) (HMR_0250No4)
   0.0146199 prot_Q86TX2 [extracellular] + pmet_HMR_0250 [cytosol] -> CoA [cytosol] + stearate [cytosol]
   Genes: ACOT1

4616. (No4) (HMR_0256No4)
   8.41751e-07 prot_Q86TX2 [extracellular] + pmet_HMR_0256 [cytosol] -> (13Z)-octadecenoic acid [cytosol] + CoA [cytosol]
   Genes: ACOT1

4617. (No4) (HMR_0260No4)
   8.41751e-07 prot_Q86TX2 [extracellular] + pmet_HMR_0260 [cytosol] -> cis-vaccenic acid [cytosol] + CoA [cytosol]
   Genes: ACOT1

4618. (No4) (HMR_0264No4)
   8.41751e-07 prot_Q86TX2 [extracellular] + pmet_HMR_0264 [cytosol] -> CoA [cytosol] + oleate [cytosol]
   Genes: ACOT1

4619. (No4) (HMR_0268No4)
   8.41751e-07 prot_Q86TX2 [extracellular] + pmet_HMR_0268 [cytosol] -> CoA [cytosol] + elaidate [cytosol]
   Genes: ACOT1

4620. (No4) (HMR_0272No4)
   8.41751e-07 prot_Q86TX2 [extracellular] + pmet_HMR_0272 [cytosol] -> (7Z)-octadecenoic acid [cytosol] + CoA [cytosol]
   Genes: ACOT1

4621. (No4) (HMR_0276No4)
   8.41751e-07 prot_Q86TX2 [extracellular] + pmet_HMR_0276 [cytosol] -> (6Z,9Z)-octadecadienoic acid [cytosol] + CoA [cytosol]
   Genes: ACOT1

4622. (No4) (HMR_0280No4)
   8.41751e-07 prot_Q86TX2 [extracellular] + pmet_HMR_0280 [cytosol] -> CoA [cytosol] + nonadecylic acid [cytosol]
   Genes: ACOT1

4623. (No4) (HMR_0284No4)
   8.41751e-07 prot_Q86TX2 [extracellular] + pmet_HMR_0284 [cytosol] -> CoA [cytosol] + eicosanoate [cytosol]
   Genes: ACOT1

4624. (No4) (HMR_0290No4)
   8.41751e-07 prot_Q86TX2 [extracellular] + pmet_HMR_0290 [cytosol] -> (13Z)-eicosenoic acid [cytosol] + CoA [cytosol]
   Genes: ACOT1

4625. (No4) (HMR_0294No4)
   8.41751e-07 prot_Q86TX2 [extracellular] + pmet_HMR_0294 [cytosol] -> cis-gondoic acid [cytosol] + CoA [cytosol]
   Genes: ACOT1